A KEGG organism pathway
Organism: Comamonas piscis (Prokaryotes > Bacteria > Betaproteobacteria > Comamonas)
Derived from the reference map by orthology, which does not show that the pathway is active here.
Only part of this genome's gene assignments is listed here.

[Reaction sequence 1 (genes listed for only part of it)]
1. Oxaloacetate + Propanoyl-CoA <=> 2-Methylcitrate. 2-Methylcitrate + CoA <=> Propanoyl-CoA + Oxaloacetate + H2O (R00931, EC 2.3.3.5). Catalysed by 2-methylcitrate synthase: prpC (HS961_11400).
2. 2-Methylcitrate <=> 2-Methyl-trans-aconitate. 2-Methylcitrate <=> 2-Methyl-trans-aconitate + H2O (R11263, EC 4.2.1.117). Catalysed by 2-methylcitrate dehydratase (2-methyl-trans-aconitate forming): acnD (HS961_11405).
3. 2-Methyl-trans-aconitate <=> (Z)-But-2-ene-1,2,3-tricarboxylate (R11264, EC 5.3.3.-). Catalysed by 2-methylaconitate isomerase: prpF (HS961_11410).
4. (Z)-But-2-ene-1,2,3-tricarboxylate <=> (2S,3R)-3-Hydroxybutane-1,2,3-tricarboxylate. (2S,3R)-3-Hydroxybutane-1,2,3-tricarboxylate <=> (Z)-But-2-ene-1,2,3-tricarboxylate + H2O (R04425, EC 4.2.1.99). Catalysed by aconitate hydratase 2 / 2-methylisocitrate dehydratase: acnB (HS961_09390).
5. (2S,3R)-3-Hydroxybutane-1,2,3-tricarboxylate <=> Succinate. (2S,3R)-3-Hydroxybutane-1,2,3-tricarboxylate <=> Pyruvate + Succinate (R00409, EC 4.1.3.30). Catalysed by isocitrate/methylisocitrate lyase: aceA (HS961_15960).
6. Succinate <=> Fumarate. Quinone + Succinate <=> Hydroquinone + Fumarate (R02164, EC 1.3.5.1). Catalysed by succinate dehydrogenase membrane anchor subunit: sdhD (HS961_09355).
7. Fumarate <=> (S)-Malate. Reaction R01082.
8. (S)-Malate <=> Oxaloacetate. (S)-Malate + NAD+ <=> Oxaloacetate + NADH + H+ (R00342, EC 1.1.1.37). Catalysed by malate dehydrogenase: HS961_09370. Alternatively: (S)-Malate + Quinone <=> Oxaloacetate + Hydroquinone (R00361, EC 1.1.5.4). Catalysed by malate dehydrogenase (quinone): mqo (HS961_20200).

[Reaction sequence 2 (genes listed for only part of it)]
1. D-Fructose 6-phosphate + D-Glyceraldehyde 3-phosphate <=> D-Erythrose 4-phosphate + D-Xylulose 5-phosphate (R01067, EC 2.2.1.1). Catalysed by transketolase: tkt (HS961_02780).
2. D-Erythrose 4-phosphate + D-Fructose 6-phosphate <=> Sedoheptulose 7-phosphate + D-Glyceraldehyde 3-phosphate. Sedoheptulose 7-phosphate + D-Glyceraldehyde 3-phosphate <=> D-Erythrose 4-phosphate + D-Fructose 6-phosphate (R08575, EC 2.2.1.2). Catalysed by transaldolase: tal (HS961_06500).
3. Sedoheptulose 7-phosphate + D-Glyceraldehyde 3-phosphate <=> D-Ribose 5-phosphate + D-Xylulose 5-phosphate (R01641, EC 2.2.1.1). Catalysed by transketolase: tkt.
4. D-Xylulose 5-phosphate <=> D-Ribulose 5-phosphate. Reaction R01529.
5. D-Ribulose 5-phosphate <=> D-Ribose 5-phosphate. D-Ribose 5-phosphate <=> D-Ribulose 5-phosphate (R01056, EC 5.3.1.6). Catalysed by ribose 5-phosphate isomerase A: rpiA (HS961_14055).

[Reaction sequence 3 (genes listed for only part of it)]
1. Benzoate <=> (1R,6S)-1,6-Dihydroxycyclohexa-2,4-diene-1-carboxylate. Benzoate + NADH + H+ + Oxygen <=> (1R,6S)-1,6-Dihydroxycyclohexa-2,4-diene-1-carboxylate + NAD+ (R05621, EC 1.14.12.10). Catalysed by benzoate/toluate 1,2-dioxygenase subunit beta: benB (HS961_10980); benzoate/toluate 1,2-dioxygenase reductase component: HS961_10975.
2. (1R,6S)-1,6-Dihydroxycyclohexa-2,4-diene-1-carboxylate <=> Catechol. Reaction R00813.
3. New starting compound: Toluate <=> cis-1,2-Dihydroxy-4-methylcyclohexa-3,5-diene-1-carboxylate. Toluate + Oxygen + NADH + H+ <=> cis-1,2-Dihydroxy-4-methylcyclohexa-3,5-diene-1-carboxylate + NAD+ (R05290, EC 1.14.12.-). Catalysed by benzoate/toluate 1,2-dioxygenase subunit beta: benB; benzoate/toluate 1,2-dioxygenase reductase component: HS961_10975.
4. cis-1,2-Dihydroxy-4-methylcyclohexa-3,5-diene-1-carboxylate <=> 4-Methylcatechol. Reaction R05292.
5. New starting compound: o-Toluate <=> 1,2-Dihydroxy-6-methylcyclohexa-3,5-dienecarboxylate. o-Toluate + Oxygen + NADH + H+ <=> 1,2-Dihydroxy-6-methylcyclohexa-3,5-dienecarboxylate + NAD+ (R05428, EC 1.14.12.-). Catalysed by benzoate/toluate 1,2-dioxygenase subunit beta: benB; benzoate/toluate 1,2-dioxygenase reductase component: HS961_10975.
6. 1,2-Dihydroxy-6-methylcyclohexa-3,5-dienecarboxylate <=> 2,3-Dihydroxytoluene. Reaction R05314.
7. New starting compound: m-Methylbenzoate <=> 1,6-Dihydroxy-5-methylcyclohexa-2,4-dienecarboxylate. m-Methylbenzoate + NADH + Oxygen + H+ <=> 1,6-Dihydroxy-5-methylcyclohexa-2,4-dienecarboxylate + NAD+ (R05665, EC 1.14.12.-). Catalysed by benzoate/toluate 1,2-dioxygenase subunit beta: benB; benzoate/toluate 1,2-dioxygenase reductase component: HS961_10975.
8. 1,6-Dihydroxy-5-methylcyclohexa-2,4-dienecarboxylate <=> 2,3-Dihydroxytoluene. Reaction R05309.

[Reaction sequence 4 (genes listed for only part of it)]
1. Sulfate <=> Adenylyl sulfate. ATP + Sulfate <=> Diphosphate + Adenylyl sulfate (R00529, EC 2.7.7.4). Catalysed by sulfate adenylyltransferase subunit 2: cysD (HS961_14635).
2. Adenylyl sulfate <=> 3'-Phosphoadenylyl sulfate. ATP + Adenylyl sulfate <=> ADP + 3'-Phosphoadenylyl sulfate (R00509, EC 2.7.1.25). Catalysed by adenylylsulfate kinase: cysC (HS961_01095).
3. 3'-Phosphoadenylyl sulfate <=> Sulfite. Thioredoxin + 3'-Phosphoadenylyl sulfate <=> Thioredoxin disulfide + Sulfite + Adenosine 3',5'-bisphosphate (R02021, EC 1.8.4.8). Catalysed by phosphoadenosine phosphosulfate reductase: HS961_14630.
4. Sulfite <=> Hydrogen sulfide. Reaction R00858 or R00859.

[Reaction sequence 5 (genes listed for only part of it)]
1. Catechol <=> cis,cis-Muconate. Catechol + Oxygen <=> cis,cis-Muconate (R00817, EC 1.13.11.1). Catalysed by catechol 1,2-dioxygenase: catA (HS961_10990).
2. cis,cis-Muconate <=> (S)-5-Oxo-2,5-dihydrofuran-2-acetate. Reaction R06989.
3. (S)-5-Oxo-2,5-dihydrofuran-2-acetate <=> 2-Oxo-2,3-dihydrofuran-5-acetate (R06990, EC 5.3.3.4). Catalysed by muconolactone D-isomerase: catC (HS961_01845), catC (HS961_10955).
4. 2-Oxo-2,3-dihydrofuran-5-acetate <=> 3-Oxoadipate. 2-Oxo-2,3-dihydrofuran-5-acetate + H2O <=> 3-Oxoadipate (R02991, EC 3.1.1.24). Catalysed by 3-oxoadipate enol-lactonase: pcaD (HS961_21535).

[Reaction sequence 6 (genes listed for only part of it)]
1. beta-D-Glucose 6-phosphate <=> D-Glucono-1,5-lactone 6-phosphate. beta-D-Glucose 6-phosphate + NADP+ <=> D-Glucono-1,5-lactone 6-phosphate + NADPH + H+ (R02736, EC 1.1.1.363, 1.1.1.49). Catalysed by glucose-6-phosphate 1-dehydrogenase: zwf (HS961_06495). Alternatively: beta-D-Glucose 6-phosphate + NAD+ <=> D-Glucono-1,5-lactone 6-phosphate + NADH + H+ (R10907, EC 1.1.1.363). Catalysed by glucose-6-phosphate 1-dehydrogenase: zwf.
2. D-Glucono-1,5-lactone 6-phosphate <=> 6-Phospho-D-gluconate. Reaction R02035.
3. 6-Phospho-D-gluconate <=> D-Ribulose 5-phosphate. Reaction R01528 or R10221.
4. D-Ribulose 5-phosphate <=> D-Xylulose 5-phosphate. Reaction R01529.
5. From the product of step 3: D-Ribulose 5-phosphate <=> D-Ribose 5-phosphate. Reaction R01056 (rpiA), as in step 5 of reaction sequence 2.
6. D-Ribose 5-phosphate + D-Xylulose 5-phosphate <=> Sedoheptulose 7-phosphate + D-Glyceraldehyde 3-phosphate. Reaction R01641 (tkt), as in step 3 of reaction sequence 2.
7. Sedoheptulose 7-phosphate + D-Glyceraldehyde 3-phosphate <=> D-Erythrose 4-phosphate + D-Fructose 6-phosphate. Reaction R08575 (tal), as in step 2 of reaction sequence 2.
8. D-Erythrose 4-phosphate + D-Xylulose 5-phosphate <=> D-Fructose 6-phosphate + D-Glyceraldehyde 3-phosphate. Reaction R01067 (tkt), as in step 1 of reaction sequence 2.
9. D-Fructose 6-phosphate <=> alpha-D-Glucose 6-phosphate. alpha-D-Glucose 6-phosphate <=> D-Fructose 6-phosphate (R13199, EC 5.3.1.9). Catalysed by glucose-6-phosphate isomerase: pgi (HS961_06505).
10. alpha-D-Glucose 6-phosphate <=> beta-D-Glucose 6-phosphate (R02739, EC 5.3.1.9). Catalysed by glucose-6-phosphate isomerase: pgi.

[Further reactions]
* Acetyl-CoA <=> Malonyl-CoA. ATP + Acetyl-CoA + HCO3- <=> ADP + Orthophosphate + Malonyl-CoA (R00742, EC 6.4.1.2). Catalysed by acetyl-CoA carboxylase, biotin carboxylase subunit: accC (HS961_21740).
* Propanoyl-CoA <=> (S)-Methylmalonyl-CoA. ATP + Propanoyl-CoA + HCO3- <=> ADP + Orthophosphate + (S)-Methylmalonyl-CoA (R01859, EC 6.4.1.3). Catalysed by propionyl-CoA carboxylase alpha subunit: accC (HS961_14270).
* (R)-Methylmalonyl-CoA <=> Succinyl-CoA (R00833, EC 5.4.99.2). Catalysed by methylmalonyl-CoA mutase: scpA (HS961_14305).
* Acetoacetyl-CoA <=> Acetyl-CoA. 2 Acetyl-CoA <=> CoA + Acetoacetyl-CoA (R00238, EC 2.3.1.16, 2.3.1.9). Catalysed by acetyl-CoA C-acetyltransferase: HS961_23435; acetyl-CoA acyltransferase: HS961_10920.
* Phosphoenolpyruvate <=> Oxaloacetate. Orthophosphate + Oxaloacetate <=> H2O + Phosphoenolpyruvate + CO2 (R00345, EC 4.1.1.31). Catalysed by phosphoenolpyruvate carboxylase: ppc (HS961_17725).
* Succinate <=> Succinyl-CoA. ATP + Succinate + CoA <=> ADP + Orthophosphate + Succinyl-CoA (R00405, EC 6.2.1.5). Catalysed by succinyl-CoA synthetase alpha subunit: sucD (HS961_03700); succinyl-CoA synthetase beta subunit: sucC (HS961_03695).
* Isocitrate <=> cis-Aconitate. Isocitrate <=> cis-Aconitate + H2O (R01900, EC 4.2.1.3). Catalysed by aconitate hydratase 2 / 2-methylisocitrate dehydratase: acnB.
* cis-Aconitate <=> Citrate. Citrate <=> cis-Aconitate + H2O (R01325, EC 4.2.1.3). Catalysed by aconitate hydratase 2 / 2-methylisocitrate dehydratase: acnB.
* Oxaloacetate + Acetyl-CoA <=> Citrate. Citrate + CoA <=> Acetyl-CoA + H2O + Oxaloacetate (R00351, EC 2.3.3.5). Catalysed by 2-methylcitrate synthase: prpC.
* 2-Oxoglutarate <=> L-Glutamate. L-Glutamate + NADP+ + H2O <=> 2-Oxoglutarate + Ammonia + NADPH + H+ (R00248, EC 1.4.1.4). Catalysed by glutamate dehydrogenase (NADP+): gdhA (HS961_09505).
* 3-Phospho-D-glyceroyl phosphate <=> D-Glyceraldehyde 3-phosphate. D-Glyceraldehyde 3-phosphate + Orthophosphate + NAD+ <=> 3-Phospho-D-glyceroyl phosphate + NADH + H+ (R01061, EC 1.2.1.12). Catalysed by glyceraldehyde 3-phosphate dehydrogenase (phosphorylating): gap (HS961_02790).
* D-Fructose 1,6-bisphosphate <=> D-Fructose 6-phosphate. D-Fructose 1,6-bisphosphate + H2O <=> D-Fructose 6-phosphate + Orthophosphate (R00762, EC 3.1.3.11). Catalysed by fructose-1,6-bisphosphatase I: HS961_12205.
* Glutarate <=> Glutaryl-CoA. Glutarate + Succinyl-CoA <=> Glutaryl-CoA + Succinate (R13035, EC 2.8.3.-). Catalysed by glutaryl-CoA transferase: HS961_08960, HS961_19020.
* 2-Phospho-D-glycerate <=> Phosphoenolpyruvate. 2-Phospho-D-glycerate <=> Phosphoenolpyruvate + H2O (R00658, EC 4.2.1.11). Catalysed by enolase 1/2/3: eno (HS961_12965).
* 3-Oxoadipyl-CoA <=> Succinyl-CoA. Succinyl-CoA + Acetyl-CoA <=> CoA + 3-Oxoadipyl-CoA (R00829, EC 2.3.1.16, 2.3.1.174). Catalysed by acetyl-CoA acyltransferase: HS961_10920; 3-oxoadipyl-CoA thiolase: pcaF (HS961_21530).
* Acetate <=> Acetyl-CoA. ATP + Acetate + CoA <=> AMP + Diphosphate + Acetyl-CoA (R00235, EC 6.2.1.1). Catalysed by acetyl-CoA synthetase: HS961_16815.
* 10-Formyltetrahydrofolate <=> 5,10-Methenyltetrahydrofolate. 5,10-Methenyltetrahydrofolate + H2O <=> 10-Formyltetrahydrofolate + H+ (R01655, EC 3.5.4.9). Catalysed by methylenetetrahydrofolate dehydrogenase (NADP+) / methenyltetrahydrofolate cyclohydrolase: folD (HS961_14040).
* 5,10-Methenyltetrahydrofolate <=> 5,10-Methylenetetrahydrofolate. 5,10-Methylenetetrahydrofolate + NADP+ <=> 5,10-Methenyltetrahydrofolate + NADPH (R01220, EC 1.5.1.5). Catalysed by methylenetetrahydrofolate dehydrogenase (NADP+) / methenyltetrahydrofolate cyclohydrolase: folD.
* 5,10-Methylenetetrahydrofolate <=> 5-Methyltetrahydrofolate. 5-Methyltetrahydrofolate + NAD+ <=> 5,10-Methylenetetrahydrofolate + NADH + H+ (R07168, EC 1.5.1.54). Catalysed by methylenetetrahydrofolate reductase (NADH): metF (HS961_05730).
* (2R)-3-Sulfolactate <=> 3-Sulfopyruvate. (2R)-3-Sulfolactate + NAD+ <=> 3-Sulfopyruvate + NADH + H+ (R07136, EC 1.1.1.37). Catalysed by malate dehydrogenase: HS961_09370.
* D-Galactonate <=> 2-Dehydro-3-deoxy-D-galactonate. D-Galactonate <=> 2-Dehydro-3-deoxy-D-galactonate + H2O (R03033, EC 4.2.1.6). Catalysed by galactonate dehydratase: dgoD (HS961_15415).
* L-Aspartate <=> 4-Phospho-L-aspartate. ATP + L-Aspartate <=> ADP + 4-Phospho-L-aspartate (R00480, EC 2.7.2.4). Catalysed by aspartate kinase: HS961_10275.
* 4-Phospho-L-aspartate <=> L-Aspartate 4-semialdehyde. L-Aspartate 4-semialdehyde + Orthophosphate + NADP+ <=> 4-Phospho-L-aspartate + NADPH + H+ (R02291, EC 1.2.1.11). Catalysed by aspartate-semialdehyde dehydrogenase: asd (HS961_07790).
* Cyclohexane-1-carbonyl-CoA <=> Cyclohex-1-ene-1-carbonyl-CoA. Cyclohexane-1-carbonyl-CoA + Acceptor <=> Cyclohex-1-ene-1-carbonyl-CoA + Reduced acceptor (R05619, EC 1.3.-.-). Catalysed by cyclohexanecarboxyl-CoA dehydrogenase: aliB (HS961_19685).
* 2-Oxocyclohexane-1-carbonyl-CoA <=> Pimeloyl-CoA. 2-Oxocyclohexane-1-carbonyl-CoA + H2O <=> Pimeloyl-CoA (R05592, EC 3.1.2.-). Catalysed by 2-ketocyclohexanecarboxyl-CoA hydrolase: badI (HS961_19690).
* 2-Dehydro-3-deoxy-6-phospho-D-gluconate <=> Pyruvate + D-Glyceraldehyde 3-phosphate. 2-Dehydro-3-deoxy-6-phospho-D-gluconate <=> D-Glyceraldehyde 3-phosphate + Pyruvate (R05605, EC 4.1.2.14). Catalysed by 2-dehydro-3-deoxyphosphogluconate aldolase / (4S)-4-hydroxy-2-oxoglutarate aldolase: eda (HS961_14245).
* 3-Oxopropanoate <=> Acetyl-CoA. 3-Oxopropanoate + CoA + NAD+ <=> Acetyl-CoA + CO2 + NADH + H+ (R00705, EC 1.2.1.18, 1.2.1.27). Catalysed by malonate-semialdehyde dehydrogenase (acetylating) / methylmalonate-semialdehyde dehydrogenase: HS961_14585.
* 3-Oxopropanoate <=> Acetyl-CoA. 3-Oxopropanoate + CoA + NADP+ <=> Acetyl-CoA + CO2 + NADPH + H+ (R00706, EC 1.2.1.18). Catalysed by malonate-semialdehyde dehydrogenase (acetylating) / methylmalonate-semialdehyde dehydrogenase: HS961_14585.
* 3-(Methylthio)propanoate <=> 3-(Methylthio)propanoyl-CoA. ATP + 3-(Methylthio)propanoate + CoA <=> AMP + Diphosphate + 3-(Methylthio)propanoyl-CoA (R10820, EC 6.2.1.44). Catalysed by 3-(methylthio)propionyl---CoA ligase: HS961_09740.
* Nitrite <=> Nitrate. Nitrite + Acceptor + H2O <=> Nitrate + Reduced acceptor (R00798, EC 1.7.99.-). Catalysed by assimilatory nitrate reductase catalytic subunit: HS961_06240.
* Acetate <=> Acetyl-CoA. ATP + Acetate + CoA <=> ADP + Acetyl-CoA + Orthophosphate (R00229, EC 6.2.1.13). Catalysed by acetate---CoA ligase (ADP-forming): HS961_10835.
* Acetaldehyde <=> Acetate. Acetaldehyde + NADP+ + H2O <=> Acetate + NADPH + H+ (R00711, EC 1.2.1.-). Catalysed by aldehyde dehydrogenase: HS961_22305.
* Glycolaldehyde <=> Glycolate. Glycolaldehyde + NAD+ + H2O <=> Glycolate + NADH + H+ (R01333, EC 1.2.1.21). Catalysed by lactaldehyde dehydrogenase / glycolaldehyde dehydrogenase: aldA (HS961_20645).
* Glycolate <=> Glyoxylate. Glycolate + Oxygen <=> Glyoxylate + Hydrogen peroxide (R00475, EC 1.1.3.15). Catalysed by glycolate dehydrogenase FAD-binding subunit: glcE (HS961_01395); glycolate dehydrogenase iron-sulfur subunit: glcF (HS961_01390).
* Glycolate <=> Glyoxylate. Glycolate + Acceptor <=> Glyoxylate + Reduced acceptor (R00476, EC 1.1.99.14). Catalysed by glycolate dehydrogenase FAD-binding subunit: glcE; glycolate dehydrogenase iron-sulfur subunit: glcF.
* Fumarate + Acetoacetate <=> 4-Fumarylacetoacetate. Acetoacetate + Fumarate <=> 4-Fumarylacetoacetate + H2O (R01364, EC 3.7.1.2). Catalysed by fumarylacetoacetase: fahA (HS961_04455).
* Pyruvate <=> Phosphoenolpyruvate. ATP + Pyruvate <=> ADP + Phosphoenolpyruvate (R00200, EC 2.7.1.40). Catalysed by pyruvate kinase: pyk (HS961_04075).
* Pyruvate <=> Acetyl-CoA. Pyruvate + CoA + NAD+ <=> Acetyl-CoA + CO2 + NADH + H+ (R00209, EC 1.2.1.104). Catalysed by pyruvate dehydrogenase E1 component: aceE (HS961_14025), mdeB (HS961_22725); dihydrolipoyl dehydrogenase: lpdA (HS961_13300), lpdA (HS961_14015); pyruvate dehydrogenase E2 component (dihydrolipoyllysine-residue acetyltransferase): aceF (HS961_14020).
* 4-Methylcatechol <=> 3-Methyl-cis,cis-hexadienedioate. 4-Methylcatechol + Oxygen <=> 3-Methyl-cis,cis-hexadienedioate (R05299, EC 1.13.11.1). Catalysed by catechol 1,2-dioxygenase: catA.
* Adipyl-CoA <=> 5-Carboxy-2-pentenoyl-CoA. Adipyl-CoA + FAD <=> 5-Carboxy-2-pentenoyl-CoA + FADH2 (R06943, EC 1.3.99.-). Catalysed by acyl-CoA dehydrogenase: HS961_01985.
* 2-Oxoglutarate <=> Succinyl-CoA. 2-Oxoglutarate + CoA + NAD+ <=> Succinyl-CoA + CO2 + NADH + H+ (R08549, EC 1.2.1.105). Catalysed by dihydrolipoyl dehydrogenase: lpdA; 2-oxoglutarate dehydrogenase E2 component (dihydrolipoamide succinyltransferase): odhB (HS961_13290).
* 5-Aminolevulinate <=> Porphobilinogen. 2 5-Aminolevulinate <=> Porphobilinogen + 2 H2O (R00036, EC 4.2.1.24). Catalysed by porphobilinogen synthase: hemB (HS961_00775).
* Porphobilinogen <=> Hydroxymethylbilane. 4 Porphobilinogen + H2O <=> Hydroxymethylbilane + 4 Ammonia (R00084, EC 2.5.1.61). Catalysed by hydroxymethylbilane synthase: hemC (HS961_17730).
* Uroporphyrinogen III <=> Precorrin 2. 2 S-Adenosyl-L-methionine + Uroporphyrinogen III <=> 2 S-Adenosyl-L-homocysteine + Precorrin 2 (R03194, EC 2.1.1.107). Catalysed by uroporphyrin-III C-methyltransferase: cobA (HS961_06245), cobA (HS961_09170).
* Isocitrate <=> Glyoxylate. Isocitrate <=> Succinate + Glyoxylate (R00479, EC 4.1.3.1). Catalysed by isocitrate/methylisocitrate lyase: aceA.
* Hydrogen sulfide + O-Acetyl-L-serine <=> Acetate + L-Cysteine. O-Acetyl-L-serine + Hydrogen sulfide <=> L-Cysteine + Acetate (R00897, EC 2.5.1.47). Catalysed by cysteine synthase: cysK (HS961_22050).
* 2-Phospho-D-glycerate <=> 3-Phospho-D-glycerate (R01518, EC 5.4.2.11). Catalysed by 2,3-bisphosphoglycerate-dependent phosphoglycerate mutase: gpmA (HS961_07435).
* alpha-D-Glucose 6-phosphate <=> beta-D-Fructose 6-phosphate (R02740, EC 5.3.1.9). Catalysed by glucose-6-phosphate isomerase: pgi.
* Toluate <=> cis-1,2-Dihydroxy-4-methylcyclohexa-3,5-diene-1-carboxylate. Toluate + Oxygen + NADPH + H+ <=> cis-1,2-Dihydroxy-4-methylcyclohexa-3,5-diene-1-carboxylate + NADP+ (R05291, EC 1.14.12.-). Catalysed by benzoate/toluate 1,2-dioxygenase subunit beta: benB; benzoate/toluate 1,2-dioxygenase reductase component: HS961_10975.
* 4-Maleylacetoacetate <=> 4-Fumarylacetoacetate (R03181, EC 5.2.1.2). Catalysed by maleylacetoacetate isomerase: maiA (HS961_14165).
* 3,4-Dihydroxybenzoate <=> 4-Carboxy-2-hydroxymuconate semialdehyde. 3,4-Dihydroxybenzoate + Oxygen <=> 4-Carboxy-2-hydroxymuconate semialdehyde (R01632, EC 1.13.11.8). Catalysed by protocatechuate 4,5-dioxygenase, alpha chain: ligA (HS961_11500).
* Formate <=> CO2. Formate + NAD+ <=> H+ + CO2 + NADH (R00519, EC 1.17.1.9). Catalysed by formate dehydrogenase major subunit: fdnG (HS961_06700); formate dehydrogenase iron-sulfur subunit: fdxH (HS961_06695).
* Benzoate <=> (1R,6S)-1,6-Dihydroxycyclohexa-2,4-diene-1-carboxylate. Benzoate + NADPH + H+ + Oxygen <=> (1R,6S)-1,6-Dihydroxycyclohexa-2,4-diene-1-carboxylate + NADP+ (R05622, EC 1.14.12.10). Catalysed by benzoate/toluate 1,2-dioxygenase subunit beta: benB; benzoate/toluate 1,2-dioxygenase reductase component: HS961_10975.
* S-Formylglutathione <=> Formate. S-Formylglutathione + H2O <=> Formate + Glutathione (R00527, EC 3.1.2.12). Catalysed by S-formylglutathione hydrolase: fghA (HS961_21470).
* 2-Dehydro-3-deoxy-D-gluconate <=> (4S)-4,6-Dihydroxy-2,5-dioxohexanoate. 2-Dehydro-3-deoxy-D-gluconate + NAD+ <=> (4S)-4,6-Dihydroxy-2,5-dioxohexanoate + NADH + H+ (R01542, EC 1.1.1.127). Catalysed by 2-dehydro-3-deoxy-D-gluconate 5-dehydrogenase: kduD (HS961_15175).
* 3-Oxopimeloyl-CoA <=> Glutaryl-CoA. 3-Oxopimeloyl-CoA + CoA <=> Glutaryl-CoA + Acetyl-CoA (R05586, EC 2.3.1.16). Catalysed by acetyl-CoA acyltransferase: HS961_10920.
* 5-Hydroxyisourate <=> 5-Hydroxy-2-oxo-4-ureido-2,5-dihydro-1H-imidazole-5-carboxylate. 5-Hydroxyisourate + H2O <=> 5-Hydroxy-2-oxo-4-ureido-2,5-dihydro-1H-imidazole-5-carboxylate (R06601, EC 3.5.2.17). Catalysed by 5-hydroxyisourate hydrolase: uraH (HS961_17950), uraH (HS961_18925).
* (S)-Allantoin <=> Allantoate. (S)-Allantoin + H2O <=> Allantoate (R02425, EC 3.5.2.5). Catalysed by allantoinase: puuE (HS961_18935).
* Urea <=> HCO3- + Ammonia. Urea + 2 H2O <=> HCO3- + 2 Ammonia (R13420, EC 3.5.1.5). Catalysed by urease subunit alpha: ureC (HS961_07290).
* Acrylic acid <=> Acrylamide. Acrylic acid + Ammonia <=> Acrylamide + H2O (R05551, EC 3.5.1.4). Catalysed by amidase: HS961_02640, HS961_08740.
* Thiosulfate <=> Sulfite. Thiosulfate + Cyanide ion <=> Sulfite + Thiocyanate (R01931, EC 2.8.1.1). Catalysed by thiosulfate/3-mercaptopyruvate sulfurtransferase: HS961_02570.
* Parapyruvate <=> Pyruvate. Parapyruvate <=> 2 Pyruvate (R00008, EC 4.1.3.17). Catalysed by 4-hydroxy-4-methyl-2-oxoglutarate aldolase: HS961_17065.
* D-Glucose 1-phosphate <=> UDP-glucose. UTP + D-Glucose 1-phosphate <=> Diphosphate + UDP-glucose (R00289, EC 2.7.7.9). Catalysed by UTP--glucose-1-phosphate uridylyltransferase: galU (HS961_17770).
* 4-Carboxy-4-hydroxy-2-oxoadipate <=> Pyruvate + Oxaloacetate. 4-Carboxy-4-hydroxy-2-oxoadipate <=> Oxaloacetate + Pyruvate (R00350, EC 4.1.3.17). Catalysed by 4-hydroxy-4-methyl-2-oxoglutarate aldolase: HS961_17065.
* O-Phospho-L-serine <=> L-Serine. O-Phospho-L-serine + H2O <=> L-Serine + Orthophosphate (R00582, EC 3.1.3.3). Catalysed by phosphoserine phosphatase: serB (HS961_09590).
* (R)-Lactate <=> Pyruvate. (R)-Lactate + NAD+ <=> Pyruvate + NADH + H+ (R00704, EC 1.1.1.28). Catalysed by D-lactate dehydrogenase (quinone): dld (HS961_02945).
* Pyridoxamine <=> Pyridoxal. Pyridoxamine + H2O + Oxygen <=> Pyridoxal + Ammonia + Hydrogen peroxide (R01710, EC 1.4.3.5). Catalysed by pyridoxamine 5'-phosphate oxidase: pdxH (HS961_13685).
* Pyridoxine <=> Pyridoxal. Pyridoxine + Oxygen <=> Pyridoxal + Hydrogen peroxide (R01711, EC 1.4.3.5). Catalysed by pyridoxamine 5'-phosphate oxidase: pdxH.
* (S)-Lactaldehyde <=> (S)-Lactate. (S)-Lactaldehyde + NAD+ + H2O <=> (S)-Lactate + NADH + H+ (R01446, EC 1.2.1.22). Catalysed by lactaldehyde dehydrogenase / glycolaldehyde dehydrogenase: aldA.
* L-Rhamnonate <=> 2-Dehydro-3-deoxy-L-rhamnonate. L-Rhamnonate <=> 2-Dehydro-3-deoxy-L-rhamnonate + H2O (R03774, EC 4.2.1.90). Catalysed by L-rhamnonate dehydratase: rhmD (HS961_20655).
* N-Succinyl-LL-2,6-diaminoheptanedioate <=> LL-2,6-Diaminoheptanedioate. N-Succinyl-LL-2,6-diaminoheptanedioate + H2O <=> Succinate + LL-2,6-Diaminoheptanedioate (R02734, EC 3.5.1.18). Catalysed by succinyl-diaminopimelate desuccinylase: dapE (HS961_13245).
* LL-2,6-Diaminoheptanedioate <=> meso-2,6-Diaminoheptanedioate (R02735, EC 5.1.1.7). Catalysed by diaminopimelate epimerase: dapF (HS961_22015).
* meso-2,6-Diaminoheptanedioate <=> L-Lysine. meso-2,6-Diaminoheptanedioate <=> L-Lysine + CO2 (R00451, EC 4.1.1.20). Catalysed by diaminopimelate decarboxylase: lysA (HS961_07475).
* 3-Hydroxy-3-(4-methylpent-3-en-1-yl)glutaryl-CoA <=> 7-Methyl-3-oxo-6-octenoyl-CoA. 3-Hydroxy-3-(4-methylpent-3-en-1-yl)glutaryl-CoA <=> 7-Methyl-3-oxo-6-octenoyl-CoA + Acetate (R08090, EC 4.1.3.4). Catalysed by hydroxymethylglutaryl-CoA lyase: HS961_22105.
* 7-Methyl-3-oxo-6-octenoyl-CoA <=> 5-Methylhex-4-enoyl-CoA + Acetyl-CoA. 7-Methyl-3-oxo-6-octenoyl-CoA + CoA <=> 5-Methylhex-4-enoyl-CoA + Acetyl-CoA (R08091, EC 2.3.1.16). Catalysed by acetyl-CoA acyltransferase: HS961_10920.
* 5-Methyl-3-oxo-4-hexenoyl-CoA <=> 3-Methylcrotonyl-CoA. 5-Methyl-3-oxo-4-hexenoyl-CoA + CoA <=> 3-Methylcrotonyl-CoA + Acetyl-CoA (R08095, EC 2.3.1.16). Catalysed by acetyl-CoA acyltransferase: HS961_10920.
* O-Phospho-L-serine <=> 3-Phosphonooxypyruvate. O-Phospho-L-serine + 2-Oxoglutarate <=> 3-Phosphonooxypyruvate + L-Glutamate (R04173, EC 2.6.1.52). Catalysed by phosphoserine aminotransferase: serC (HS961_17435).
* 2,3,4,5-Tetrahydrodipicolinate <=> (2S,4S)-4-Hydroxy-2,3,4,5-tetrahydrodipicolinate. 2,3,4,5-Tetrahydrodipicolinate + NAD+ + H2O <=> (2S,4S)-4-Hydroxy-2,3,4,5-tetrahydrodipicolinate + NADH + H+ (R04198, EC 1.17.1.8). Catalysed by 4-hydroxy-tetrahydrodipicolinate reductase: dapB (HS961_00105).
* 2,3,4,5-Tetrahydrodipicolinate <=> (2S,4S)-4-Hydroxy-2,3,4,5-tetrahydrodipicolinate. 2,3,4,5-Tetrahydrodipicolinate + NADP+ + H2O <=> (2S,4S)-4-Hydroxy-2,3,4,5-tetrahydrodipicolinate + NADPH + H+ (R04199, EC 1.17.1.8). Catalysed by 4-hydroxy-tetrahydrodipicolinate reductase: dapB.
* 2,3,4,5-Tetrahydrodipicolinate <=> N-Succinyl-2-L-amino-6-oxoheptanedioate. Succinyl-CoA + 2,3,4,5-Tetrahydrodipicolinate + H2O <=> CoA + N-Succinyl-2-L-amino-6-oxoheptanedioate (R04365, EC 2.3.1.117). Catalysed by 2,3,4,5-tetrahydropyridine-2,6-dicarboxylate N-succinyltransferase: dapD (HS961_13255).
* 4-Carboxy-4-hydroxy-2-oxoadipate <=> (1E,3E)-4-Hydroxybuta-1,3-diene-1,2,4-tricarboxylate. 4-Carboxy-4-hydroxy-2-oxoadipate <=> (1E)-4-Oxobut-1-ene-1,2,4-tricarboxylate + H2O (R04478, EC 4.2.1.83). Catalysed by 4-oxalmesaconate hydratase: HS961_11485.
* Benzoylacetyl-CoA <=> Benzoyl-CoA. Benzoylacetyl-CoA + CoA <=> Benzoyl-CoA + Acetyl-CoA (R05506, EC 2.3.1.16). Catalysed by acetyl-CoA acyltransferase: HS961_10920.
* 4-Chlorocatechol <=> 3-Chloro-cis,cis-muconate. 4-Chlorocatechol + Oxygen <=> 3-Chloro-cis,cis-muconate (R04258, EC 1.13.11.1). Catalysed by catechol 1,2-dioxygenase: catA.
* 2-Phenylacetamide <=> Phenylacetic acid. 2-Phenylacetamide + H2O <=> Phenylacetic acid + Ammonia (R02540, EC 3.5.1.4). Catalysed by amidase: HS961_02640, HS961_08740.
* Benzamide <=> Benzoate. Benzamide + H2O <=> Benzoate + Ammonia (R05590, EC 3.5.1.4). Catalysed by amidase: HS961_02640, HS961_08740.
* 2-Fluorobenzoate <=> 2-Fluorocyclohexadiene-cis,cis-1,2-diol-1-carboxylate. 2-Fluorobenzoate + NADH + H+ + Oxygen <=> 2-Fluorocyclohexadiene-cis,cis-1,2-diol-1-carboxylate + NAD+ (R08100, EC 1.14.12.10). Catalysed by benzoate/toluate 1,2-dioxygenase subunit beta: benB; benzoate/toluate 1,2-dioxygenase reductase component: HS961_10975.
* 2-Fluorobenzoate <=> 6-Fluorocyclohexadiene-cis,cis-1,2-diol-1-carboxylate. 2-Fluorobenzoate + NADH + H+ + Oxygen <=> 6-Fluorocyclohexadiene-cis,cis-1,2-diol-1-carboxylate + NAD+ (R08101, EC 1.14.12.10). Catalysed by benzoate/toluate 1,2-dioxygenase subunit beta: benB; benzoate/toluate 1,2-dioxygenase reductase component: HS961_10975.
* 3-Fluorocatechol <=> 2-Fluoro-cis,cis-muconate. 3-Fluorocatechol + Oxygen <=> 2-Fluoro-cis,cis-muconate (R08114, EC 1.13.11.1). Catalysed by catechol 1,2-dioxygenase: catA.
* 4-Fluorocatechol <=> 3-Fluoro-cis,cis-muconate. 4-Fluorocatechol + Oxygen <=> 3-Fluoro-cis,cis-muconate (R08115, EC 1.13.11.1). Catalysed by catechol 1,2-dioxygenase: catA.
* 3-Fluorobenzoate <=> 3-Fluorocyclohexadiene-cis,cis-1,2-diol-1-carboxylate. 3-Fluorobenzoate + NADH + Oxygen + H+ <=> 3-Fluorocyclohexadiene-cis,cis-1,2-diol-1-carboxylate + NAD+ (R08108, EC 1.14.12.10). Catalysed by benzoate/toluate 1,2-dioxygenase subunit beta: benB; benzoate/toluate 1,2-dioxygenase reductase component: HS961_10975.
* 3-Fluorobenzoate <=> 5-Fluorocyclohexadiene-cis,cis-1,2-diol-1-carboxylate. 3-Fluorobenzoate + NADH + H+ + Oxygen <=> 5-Fluorocyclohexadiene-cis,cis-1,2-diol-1-carboxylate + NAD+ (R08109, EC 1.14.12.10). Catalysed by benzoate/toluate 1,2-dioxygenase subunit beta: benB; benzoate/toluate 1,2-dioxygenase reductase component: HS961_10975.
* 4-Fluorobenzoate <=> 4-Fluorocyclohexadiene-cis,cis-1,2-diol-1-carboxylate. 4-Fluorobenzoate + NADH + H+ + Oxygen <=> 4-Fluorocyclohexadiene-cis,cis-1,2-diol-1-carboxylate + NAD+ (R08110, EC 1.14.12.10). Catalysed by benzoate/toluate 1,2-dioxygenase subunit beta: benB; benzoate/toluate 1,2-dioxygenase reductase component: HS961_10975.
* Tetrachlorocatechol <=> Tetrachloro-cis,cis-muconate. Tetrachlorocatechol + Oxygen <=> Tetrachloro-cis,cis-muconate (R09134, EC 1.13.11.1). Catalysed by catechol 1,2-dioxygenase: catA.
* 3-O-Methylgallate <=> 2-Pyrone-4,6-dicarboxylate. 3-O-Methylgallate + Oxygen <=> 2-Pyrone-4,6-dicarboxylate + Methanol (R04280, EC 1.13.11.8). Catalysed by protocatechuate 4,5-dioxygenase, alpha chain: ligA.
* Gallate <=> (1E)-4-Oxobut-1-ene-1,2,4-tricarboxylate. Gallate + Oxygen <=> (1E)-4-Oxobut-1-ene-1,2,4-tricarboxylate (R09565, EC 1.13.11.8). Catalysed by protocatechuate 4,5-dioxygenase, alpha chain: ligA.
* 3-O-Methylgallate <=> 4-Carboxy-2-hydroxy-6-methoxy-6-oxohexa-2,4-dienoate. 3-O-Methylgallate + Oxygen <=> 4-Carboxy-2-hydroxy-6-methoxy-6-oxohexa-2,4-dienoate (R09272, EC 1.13.11.8). Catalysed by protocatechuate 4,5-dioxygenase, alpha chain: ligA.
* 3-Hydroxyaminophenol <=> Aminohydroquinone (R06988, EC 5.4.4.3). Catalysed by 3-(hydroxyamino)phenol mutase: glnA (HS961_11705).
* 3-Hydroxyaminophenol <=> 4-Aminocatechol (R09284, EC 5.4.4.3). Catalysed by 3-(hydroxyamino)phenol mutase: glnA.
* Methanesulfonic acid <=> Sulfite. Methanesulfonic acid + Reduced FMN + Oxygen <=> FMN + Sulfite + H2O + Formaldehyde (R10206, EC 1.14.14.34, 1.14.14.5). Catalysed by alkanesulfonate monooxygenase: ssuD (HS961_04335).
* 3,24-Dioxocholest-4-en-26-oyl-CoA <=> 3-Oxochol-4-en-24-oyl-CoA. 3,24-Dioxocholest-4-en-26-oyl-CoA + CoA <=> 3-Oxochol-4-en-24-oyl-CoA + Propanoyl-CoA (R13467, EC 2.3.1.16). Catalysed by acetyl-CoA acyltransferase: HS961_10920.
* 3,22-Dioxochol-4-en-24-oyl-CoA <=> 3-Oxopregnene-20-carboxyl-CoA. 3,22-Dioxochol-4-en-24-oyl-CoA + CoA <=> 3-Oxopregnene-20-carboxyl-CoA + Acetyl-CoA (R13471, EC 2.3.1.16). Catalysed by acetyl-CoA acyltransferase: HS961_10920.
* 3-[(3aS,4S,5R,7aS)-5-Hydroxy-7a-methyl-1-oxooctahydro-1H-inden-4-yl]-3-oxopropanoyl-CoA <=> (3aS,4S,5R,7aS)-5-Hydroxy-7a-methyl-1-oxooctahydro-1H-indene-4-carboxyl-CoA + Acetyl-CoA. 3-[(3aS,4S,5R,7aS)-5-Hydroxy-7a-methyl-1-oxooctahydro-1H-inden-4-yl]-3-oxopropanoyl-CoA + CoA <=> (3aS,4S,5R,7aS)-5-Hydroxy-7a-methyl-1-oxooctahydro-1H-indene-4-carboxyl-CoA + Acetyl-CoA (R13479, EC 2.3.1.16). Catalysed by acetyl-CoA acyltransferase: HS961_10920.
* 9-Carboxy-6-methyl-3,7-dioxononanoyl-CoA <=> 7-Carboxy-4-methyl-5-oxoheptanoyl-CoA. 9-Carboxy-6-methyl-3,7-dioxononanoyl-CoA + CoA <=> 7-Carboxy-4-methyl-5-oxoheptanoyl-CoA + Acetyl-CoA (R13483, EC 2.3.1.16). Catalysed by acetyl-CoA acyltransferase: HS961_10920.

[Other genes on the map]
* HS961_23200: CoA transferase [K01796; EC 5.1.99.4]
* fdx (HS961_14855): ferredoxin, 2Fe-2S [K04755]

The pathway described above: Microbial metabolism in diverse environments - Comamonas piscis
KEGG pathway cpis01120
Class: Pathway map

[Modules complete in this genome]
* Pentose phosphate pathway, non-oxidative phase, fructose-6P => ribose-5P (M00007)
* Assimilatory sulfate reduction, sulfate => H2S (M00176)
* Assimilatory nitrate reduction, nitrate => ammonia (M00531)
* Benzoate degradation, benzoate => catechol / methylbenzoate => methylcatechol (M00551)
* Catechol ortho-cleavage, catechol => 3-oxoadipate (M00568)
* CAM (Crassulacean acid metabolism), dark (M00168)
* Methylcitrate cycle (M00982)
